Reactions with no subsystem in Saccharomyces cerevisiae S288C (part 93 of 121)
Subsystem of pcSecYeast_NG (edkerk/pcSecYeastSpecies), a genome-scale metabolic model of Saccharomyces cerevisiae S288C. It holds 21536 reactions and 874 genes.

18942. r_YJL097W_peptide_translation
   874 H2O + 437 ATP + 437 GTP + 16 Ala-tRNA(Ala) + 8 Arg-tRNA(Arg) + 7 Asn-tRNA(Asn) + 2 Cys-tRNA(Cys) + 8 Gln-tRNA(Gln) + 4 Glu-tRNA(Glu) + 10 Gly-tRNA(Gly) + His-tRNA(His) + 18 Ile-tRNA(Ile) + 39 Leu-tRNA(Leu) + 12 Lys-tRNA(Lys) + 7 Met-tRNA(Met) + 12 Phe-tRNA(Phe) + 10 Pro-tRNA(Pro) + 20 Ser-tRNA(Ser) + 7 Thr-tRNA(Thr) + 3 Trp-tRNA(Trp) + 15 Tyr-tRNA(Tyr) + 19 Val-tRNA(Val) => 874 H+ + 874 phosphate + 437 ADP + 437 GDP + 16 tRNA(Ala) + 8 tRNA(Arg) + 7 tRNA(Asn) + 2 tRNA(Cys) + 8 tRNA(Gln) + 4 tRNA(Glu) + 10 tRNA(Gly) + tRNA(His) + 18 tRNA(Ile) + 39 tRNA(Leu) + 12 tRNA(Lys) + 7 tRNA(Met) + 12 tRNA(Phe) + 10 tRNA(Pro) + 20 tRNA(Ser) + 7 tRNA(Thr) + 3 tRNA(Trp) + 15 tRNA(Tyr) + 19 tRNA(Val) + YJL097W_peptide  (cytoplasm)

18943. r_YJL100W_peptide_translation
   2434 H2O + 1217 ATP + 1217 GTP + 27 Ala-tRNA(Ala) + 29 Arg-tRNA(Arg) + 34 Asn-tRNA(Asn) + 28 Asp-tRNA(Asp) + 9 Cys-tRNA(Cys) + 31 Gln-tRNA(Gln) + 47 Glu-tRNA(Glu) + 25 Gly-tRNA(Gly) + 20 His-tRNA(His) + 26 Ile-tRNA(Ile) + 51 Leu-tRNA(Leu) + 38 Lys-tRNA(Lys) + 9 Met-tRNA(Met) + 31 Phe-tRNA(Phe) + 44 Pro-tRNA(Pro) + 57 Ser-tRNA(Ser) + 30 Thr-tRNA(Thr) + 15 Trp-tRNA(Trp) + 25 Tyr-tRNA(Tyr) + 32 Val-tRNA(Val) => 2434 H+ + 2434 phosphate + 1217 ADP + 1217 GDP + 27 tRNA(Ala) + 29 tRNA(Arg) + 34 tRNA(Asn) + 28 tRNA(Asp) + 9 tRNA(Cys) + 31 tRNA(Gln) + 47 tRNA(Glu) + 25 tRNA(Gly) + 20 tRNA(His) + 26 tRNA(Ile) + 51 tRNA(Leu) + 38 tRNA(Lys) + 9 tRNA(Met) + 31 tRNA(Phe) + 44 tRNA(Pro) + 57 tRNA(Ser) + 30 tRNA(Thr) + 15 tRNA(Trp) + 25 tRNA(Tyr) + 32 tRNA(Val) + YJL100W_peptide  (cytoplasm)

18944. r_YJL101C_peptide_translation
   2718 H2O + 1359 ATP + 1359 GTP + 41 Ala-tRNA(Ala) + 34 Arg-tRNA(Arg) + 41 Asn-tRNA(Asn) + 53 Asp-tRNA(Asp) + 9 Cys-tRNA(Cys) + 18 Gln-tRNA(Gln) + 43 Glu-tRNA(Glu) + 29 Gly-tRNA(Gly) + 19 His-tRNA(His) + 36 Ile-tRNA(Ile) + 61 Leu-tRNA(Leu) + 49 Lys-tRNA(Lys) + 16 Met-tRNA(Met) + 39 Phe-tRNA(Phe) + 36 Pro-tRNA(Pro) + 48 Ser-tRNA(Ser) + 30 Thr-tRNA(Thr) + 11 Trp-tRNA(Trp) + 30 Tyr-tRNA(Tyr) + 36 Val-tRNA(Val) => 2718 H+ + 2718 phosphate + 1359 ADP + 1359 GDP + 41 tRNA(Ala) + 34 tRNA(Arg) + 41 tRNA(Asn) + 53 tRNA(Asp) + 9 tRNA(Cys) + 18 tRNA(Gln) + 43 tRNA(Glu) + 29 tRNA(Gly) + 19 tRNA(His) + 36 tRNA(Ile) + 61 tRNA(Leu) + 49 tRNA(Lys) + 16 tRNA(Met) + 39 tRNA(Phe) + 36 tRNA(Pro) + 48 tRNA(Ser) + 30 tRNA(Thr) + 11 tRNA(Trp) + 30 tRNA(Tyr) + 36 tRNA(Val) + YJL101C_peptide  (cytoplasm)

18945. r_YJL121C_peptide_translation
   958 H2O + 479 ATP + 479 GTP + 23 Ala-tRNA(Ala) + 6 Arg-tRNA(Arg) + 7 Asn-tRNA(Asn) + 18 Asp-tRNA(Asp) + 5 Cys-tRNA(Cys) + 5 Gln-tRNA(Gln) + 13 Glu-tRNA(Glu) + 16 Gly-tRNA(Gly) + 9 His-tRNA(His) + 14 Ile-tRNA(Ile) + 18 Leu-tRNA(Leu) + 19 Lys-tRNA(Lys) + 11 Met-tRNA(Met) + 13 Phe-tRNA(Phe) + 16 Pro-tRNA(Pro) + 11 Ser-tRNA(Ser) + 12 Thr-tRNA(Thr) + 2 Trp-tRNA(Trp) + Tyr-tRNA(Tyr) + 20 Val-tRNA(Val) => 958 H+ + 958 phosphate + 479 ADP + 479 GDP + 23 tRNA(Ala) + 6 tRNA(Arg) + 7 tRNA(Asn) + 18 tRNA(Asp) + 5 tRNA(Cys) + 5 tRNA(Gln) + 13 tRNA(Glu) + 16 tRNA(Gly) + 9 tRNA(His) + 14 tRNA(Ile) + 18 tRNA(Leu) + 19 tRNA(Lys) + 11 tRNA(Met) + 13 tRNA(Phe) + 16 tRNA(Pro) + 11 tRNA(Ser) + 12 tRNA(Thr) + 2 tRNA(Trp) + tRNA(Tyr) + 20 tRNA(Val) + YJL121C_peptide  (cytoplasm)

18946. r_YJL126W_peptide_translation
   1234 H2O + 617 ATP + 617 GTP + 18 Ala-tRNA(Ala) + 17 Arg-tRNA(Arg) + 9 Asn-tRNA(Asn) + 22 Asp-tRNA(Asp) + 4 Cys-tRNA(Cys) + 16 Gln-tRNA(Gln) + 19 Glu-tRNA(Glu) + 15 Gly-tRNA(Gly) + 10 His-tRNA(His) + 21 Ile-tRNA(Ile) + 37 Leu-tRNA(Leu) + 21 Lys-tRNA(Lys) + 8 Met-tRNA(Met) + 8 Phe-tRNA(Phe) + 18 Pro-tRNA(Pro) + 28 Ser-tRNA(Ser) + 7 Thr-tRNA(Thr) + 5 Trp-tRNA(Trp) + 6 Tyr-tRNA(Tyr) + 19 Val-tRNA(Val) => 1234 H+ + 1234 phosphate + 617 ADP + 617 GDP + 18 tRNA(Ala) + 17 tRNA(Arg) + 9 tRNA(Asn) + 22 tRNA(Asp) + 4 tRNA(Cys) + 16 tRNA(Gln) + 19 tRNA(Glu) + 15 tRNA(Gly) + 10 tRNA(His) + 21 tRNA(Ile) + 37 tRNA(Leu) + 21 tRNA(Lys) + 8 tRNA(Met) + 8 tRNA(Phe) + 18 tRNA(Pro) + 28 tRNA(Ser) + 7 tRNA(Thr) + 5 tRNA(Trp) + 6 tRNA(Tyr) + 19 tRNA(Val) + YJL126W_peptide  (cytoplasm)

18947. r_YJL129C_peptide_translation
   4946 H2O + 2473 ATP + 2473 GTP + 52 Ala-tRNA(Ala) + 79 Arg-tRNA(Arg) + 83 Asn-tRNA(Asn) + 92 Asp-tRNA(Asp) + 9 Cys-tRNA(Cys) + 41 Gln-tRNA(Gln) + 63 Glu-tRNA(Glu) + 70 Gly-tRNA(Gly) + 39 His-tRNA(His) + 75 Ile-tRNA(Ile) + 99 Leu-tRNA(Leu) + 85 Lys-tRNA(Lys) + 29 Met-tRNA(Met) + 55 Phe-tRNA(Phe) + 50 Pro-tRNA(Pro) + 124 Ser-tRNA(Ser) + 77 Thr-tRNA(Thr) + 16 Trp-tRNA(Trp) + 44 Tyr-tRNA(Tyr) + 54 Val-tRNA(Val) => 4946 H+ + 4946 phosphate + 2473 ADP + 2473 GDP + 52 tRNA(Ala) + 79 tRNA(Arg) + 83 tRNA(Asn) + 92 tRNA(Asp) + 9 tRNA(Cys) + 41 tRNA(Gln) + 63 tRNA(Glu) + 70 tRNA(Gly) + 39 tRNA(His) + 75 tRNA(Ile) + 99 tRNA(Leu) + 85 tRNA(Lys) + 29 tRNA(Met) + 55 tRNA(Phe) + 50 tRNA(Pro) + 124 tRNA(Ser) + 77 tRNA(Thr) + 16 tRNA(Trp) + 44 tRNA(Tyr) + 54 tRNA(Val) + YJL129C_peptide  (cytoplasm)

18948. r_YJL130C_peptide_translation
   8862 H2O + 4431 ATP + 4431 GTP + 175 Ala-tRNA(Ala) + 103 Arg-tRNA(Arg) + 109 Asn-tRNA(Asn) + 126 Asp-tRNA(Asp) + 23 Cys-tRNA(Cys) + 60 Gln-tRNA(Gln) + 150 Glu-tRNA(Glu) + 132 Gly-tRNA(Gly) + 44 His-tRNA(His) + 145 Ile-tRNA(Ile) + 204 Leu-tRNA(Leu) + 127 Lys-tRNA(Lys) + 48 Met-tRNA(Met) + 84 Phe-tRNA(Phe) + 104 Pro-tRNA(Pro) + 168 Ser-tRNA(Ser) + 128 Thr-tRNA(Thr) + 14 Trp-tRNA(Trp) + 80 Tyr-tRNA(Tyr) + 191 Val-tRNA(Val) => 8862 H+ + 8862 phosphate + 4431 ADP + 4431 GDP + 175 tRNA(Ala) + 103 tRNA(Arg) + 109 tRNA(Asn) + 126 tRNA(Asp) + 23 tRNA(Cys) + 60 tRNA(Gln) + 150 tRNA(Glu) + 132 tRNA(Gly) + 44 tRNA(His) + 145 tRNA(Ile) + 204 tRNA(Leu) + 127 tRNA(Lys) + 48 tRNA(Met) + 84 tRNA(Phe) + 104 tRNA(Pro) + 168 tRNA(Ser) + 128 tRNA(Thr) + 14 tRNA(Trp) + 80 tRNA(Tyr) + 191 tRNA(Val) + YJL130C_peptide  (cytoplasm)

18949. r_YJL133W_peptide_translation
   1262 H2O + 631 ATP + 631 GTP + 35 Ala-tRNA(Ala) + 7 Arg-tRNA(Arg) + 14 Asn-tRNA(Asn) + 9 Asp-tRNA(Asp) + 7 Cys-tRNA(Cys) + 13 Gln-tRNA(Gln) + 10 Glu-tRNA(Glu) + 15 Gly-tRNA(Gly) + 9 His-tRNA(His) + 25 Ile-tRNA(Ile) + 22 Leu-tRNA(Leu) + 16 Lys-tRNA(Lys) + 11 Met-tRNA(Met) + 14 Phe-tRNA(Phe) + 17 Pro-tRNA(Pro) + 32 Ser-tRNA(Ser) + 27 Thr-tRNA(Thr) + 6 Trp-tRNA(Trp) + 14 Tyr-tRNA(Tyr) + 12 Val-tRNA(Val) => 1262 H+ + 1262 phosphate + 631 ADP + 631 GDP + 35 tRNA(Ala) + 7 tRNA(Arg) + 14 tRNA(Asn) + 9 tRNA(Asp) + 7 tRNA(Cys) + 13 tRNA(Gln) + 10 tRNA(Glu) + 15 tRNA(Gly) + 9 tRNA(His) + 25 tRNA(Ile) + 22 tRNA(Leu) + 16 tRNA(Lys) + 11 tRNA(Met) + 14 tRNA(Phe) + 17 tRNA(Pro) + 32 tRNA(Ser) + 27 tRNA(Thr) + 6 tRNA(Trp) + 14 tRNA(Tyr) + 12 tRNA(Val) + YJL133W_peptide  (cytoplasm)

18950. r_YJL134W_peptide_translation
   1642 H2O + 821 ATP + 821 GTP + 14 Ala-tRNA(Ala) + 23 Arg-tRNA(Arg) + 16 Asn-tRNA(Asn) + 14 Asp-tRNA(Asp) + 13 Cys-tRNA(Cys) + 6 Gln-tRNA(Gln) + 15 Glu-tRNA(Glu) + 27 Gly-tRNA(Gly) + 10 His-tRNA(His) + 23 Ile-tRNA(Ile) + 50 Leu-tRNA(Leu) + 20 Lys-tRNA(Lys) + 14 Met-tRNA(Met) + 29 Phe-tRNA(Phe) + 22 Pro-tRNA(Pro) + 26 Ser-tRNA(Ser) + 21 Thr-tRNA(Thr) + 10 Trp-tRNA(Trp) + 24 Tyr-tRNA(Tyr) + 33 Val-tRNA(Val) => 1642 H+ + 1642 phosphate + 821 ADP + 821 GDP + 14 tRNA(Ala) + 23 tRNA(Arg) + 16 tRNA(Asn) + 14 tRNA(Asp) + 13 tRNA(Cys) + 6 tRNA(Gln) + 15 tRNA(Glu) + 27 tRNA(Gly) + 10 tRNA(His) + 23 tRNA(Ile) + 50 tRNA(Leu) + 20 tRNA(Lys) + 14 tRNA(Met) + 29 tRNA(Phe) + 22 tRNA(Pro) + 26 tRNA(Ser) + 21 tRNA(Thr) + 10 tRNA(Trp) + 24 tRNA(Tyr) + 33 tRNA(Val) + YJL134W_peptide  (cytoplasm)

18951. r_YJL137C_peptide_translation
   1526 H2O + 763 ATP + 763 GTP + 18 Ala-tRNA(Ala) + 15 Arg-tRNA(Arg) + 17 Asn-tRNA(Asn) + 26 Asp-tRNA(Asp) + 5 Cys-tRNA(Cys) + 22 Gln-tRNA(Gln) + 26 Glu-tRNA(Glu) + 10 Gly-tRNA(Gly) + 12 His-tRNA(His) + 25 Ile-tRNA(Ile) + 49 Leu-tRNA(Leu) + 27 Lys-tRNA(Lys) + 7 Met-tRNA(Met) + 23 Phe-tRNA(Phe) + 21 Pro-tRNA(Pro) + 20 Ser-tRNA(Ser) + 23 Thr-tRNA(Thr) + 6 Trp-tRNA(Trp) + 15 Tyr-tRNA(Tyr) + 14 Val-tRNA(Val) => 1526 H+ + 1526 phosphate + 763 ADP + 763 GDP + 18 tRNA(Ala) + 15 tRNA(Arg) + 17 tRNA(Asn) + 26 tRNA(Asp) + 5 tRNA(Cys) + 22 tRNA(Gln) + 26 tRNA(Glu) + 10 tRNA(Gly) + 12 tRNA(His) + 25 tRNA(Ile) + 49 tRNA(Leu) + 27 tRNA(Lys) + 7 tRNA(Met) + 23 tRNA(Phe) + 21 tRNA(Pro) + 20 tRNA(Ser) + 23 tRNA(Thr) + 6 tRNA(Trp) + 15 tRNA(Tyr) + 14 tRNA(Val) + YJL137C_peptide  (cytoplasm)

18952. r_YJL139C_peptide_translation
   1718 H2O + 859 ATP + 859 GTP + 16 Ala-tRNA(Ala) + 28 Arg-tRNA(Arg) + 20 Asn-tRNA(Asn) + 34 Asp-tRNA(Asp) + 7 Cys-tRNA(Cys) + 10 Gln-tRNA(Gln) + 32 Glu-tRNA(Glu) + 23 Gly-tRNA(Gly) + 9 His-tRNA(His) + 22 Ile-tRNA(Ile) + 36 Leu-tRNA(Leu) + 22 Lys-tRNA(Lys) + 10 Met-tRNA(Met) + 31 Phe-tRNA(Phe) + 16 Pro-tRNA(Pro) + 32 Ser-tRNA(Ser) + 19 Thr-tRNA(Thr) + 9 Trp-tRNA(Trp) + 33 Tyr-tRNA(Tyr) + 20 Val-tRNA(Val) => 1718 H+ + 1718 phosphate + 859 ADP + 859 GDP + 16 tRNA(Ala) + 28 tRNA(Arg) + 20 tRNA(Asn) + 34 tRNA(Asp) + 7 tRNA(Cys) + 10 tRNA(Gln) + 32 tRNA(Glu) + 23 tRNA(Gly) + 9 tRNA(His) + 22 tRNA(Ile) + 36 tRNA(Leu) + 22 tRNA(Lys) + 10 tRNA(Met) + 31 tRNA(Phe) + 16 tRNA(Pro) + 32 tRNA(Ser) + 19 tRNA(Thr) + 9 tRNA(Trp) + 33 tRNA(Tyr) + 20 tRNA(Val) + YJL139C_peptide  (cytoplasm)

18953. r_YJL153C_peptide_translation
   2138 H2O + 1069 ATP + 1069 GTP + 31 Ala-tRNA(Ala) + 17 Arg-tRNA(Arg) + 39 Asn-tRNA(Asn) + 34 Asp-tRNA(Asp) + 6 Cys-tRNA(Cys) + 19 Gln-tRNA(Gln) + 32 Glu-tRNA(Glu) + 31 Gly-tRNA(Gly) + 9 His-tRNA(His) + 32 Ile-tRNA(Ile) + 56 Leu-tRNA(Leu) + 40 Lys-tRNA(Lys) + 12 Met-tRNA(Met) + 20 Phe-tRNA(Phe) + 25 Pro-tRNA(Pro) + 35 Ser-tRNA(Ser) + 29 Thr-tRNA(Thr) + 4 Trp-tRNA(Trp) + 21 Tyr-tRNA(Tyr) + 42 Val-tRNA(Val) => 2138 H+ + 2138 phosphate + 1069 ADP + 1069 GDP + 31 tRNA(Ala) + 17 tRNA(Arg) + 39 tRNA(Asn) + 34 tRNA(Asp) + 6 tRNA(Cys) + 19 tRNA(Gln) + 32 tRNA(Glu) + 31 tRNA(Gly) + 9 tRNA(His) + 32 tRNA(Ile) + 56 tRNA(Leu) + 40 tRNA(Lys) + 12 tRNA(Met) + 20 tRNA(Phe) + 25 tRNA(Pro) + 35 tRNA(Ser) + 29 tRNA(Thr) + 4 tRNA(Trp) + 21 tRNA(Tyr) + 42 tRNA(Val) + YJL153C_peptide  (cytoplasm)

18954. r_YJL155C_peptide_translation
   1814 H2O + 907 ATP + 907 GTP + 22 Ala-tRNA(Ala) + 25 Arg-tRNA(Arg) + 28 Asn-tRNA(Asn) + 26 Asp-tRNA(Asp) + 5 Cys-tRNA(Cys) + 16 Gln-tRNA(Gln) + 40 Glu-tRNA(Glu) + 19 Gly-tRNA(Gly) + 6 His-tRNA(His) + 36 Ile-tRNA(Ile) + 34 Leu-tRNA(Leu) + 39 Lys-tRNA(Lys) + 11 Met-tRNA(Met) + 18 Phe-tRNA(Phe) + 18 Pro-tRNA(Pro) + 31 Ser-tRNA(Ser) + 21 Thr-tRNA(Thr) + 7 Trp-tRNA(Trp) + 23 Tyr-tRNA(Tyr) + 28 Val-tRNA(Val) => 1814 H+ + 1814 phosphate + 907 ADP + 907 GDP + 22 tRNA(Ala) + 25 tRNA(Arg) + 28 tRNA(Asn) + 26 tRNA(Asp) + 5 tRNA(Cys) + 16 tRNA(Gln) + 40 tRNA(Glu) + 19 tRNA(Gly) + 6 tRNA(His) + 36 tRNA(Ile) + 34 tRNA(Leu) + 39 tRNA(Lys) + 11 tRNA(Met) + 18 tRNA(Phe) + 18 tRNA(Pro) + 31 tRNA(Ser) + 21 tRNA(Thr) + 7 tRNA(Trp) + 23 tRNA(Tyr) + 28 tRNA(Val) + YJL155C_peptide  (cytoplasm)

18955. r_YJL166W_peptide_translation
   382 H2O + 191 ATP + 191 GTP + 5 Ala-tRNA(Ala) + 4 Arg-tRNA(Arg) + 6 Asn-tRNA(Asn) + 4 Gln-tRNA(Gln) + 5 Glu-tRNA(Glu) + 11 Gly-tRNA(Gly) + 2 His-tRNA(His) + 4 Ile-tRNA(Ile) + 5 Leu-tRNA(Leu) + 7 Lys-tRNA(Lys) + 4 Met-tRNA(Met) + 6 Phe-tRNA(Phe) + 6 Pro-tRNA(Pro) + 6 Ser-tRNA(Ser) + 2 Thr-tRNA(Thr) + 5 Trp-tRNA(Trp) + 8 Tyr-tRNA(Tyr) + 5 Val-tRNA(Val) => 382 H+ + 382 phosphate + 191 ADP + 191 GDP + 5 tRNA(Ala) + 4 tRNA(Arg) + 6 tRNA(Asn) + 4 tRNA(Gln) + 5 tRNA(Glu) + 11 tRNA(Gly) + 2 tRNA(His) + 4 tRNA(Ile) + 5 tRNA(Leu) + 7 tRNA(Lys) + 4 tRNA(Met) + 6 tRNA(Phe) + 6 tRNA(Pro) + 6 tRNA(Ser) + 2 tRNA(Thr) + 5 tRNA(Trp) + 8 tRNA(Tyr) + 5 tRNA(Val) + YJL166W_peptide  (cytoplasm)

18956. r_YJL167W_peptide_translation
   1414 H2O + 707 ATP + 707 GTP + 28 Ala-tRNA(Ala) + 11 Arg-tRNA(Arg) + 13 Asn-tRNA(Asn) + 24 Asp-tRNA(Asp) + 6 Cys-tRNA(Cys) + 14 Gln-tRNA(Gln) + 31 Glu-tRNA(Glu) + 16 Gly-tRNA(Gly) + 5 His-tRNA(His) + 23 Ile-tRNA(Ile) + 37 Leu-tRNA(Leu) + 35 Lys-tRNA(Lys) + 8 Met-tRNA(Met) + 16 Phe-tRNA(Phe) + 9 Pro-tRNA(Pro) + 18 Ser-tRNA(Ser) + 15 Thr-tRNA(Thr) + 4 Trp-tRNA(Trp) + 20 Tyr-tRNA(Tyr) + 20 Val-tRNA(Val) => 1414 H+ + 1414 phosphate + 707 ADP + 707 GDP + 28 tRNA(Ala) + 11 tRNA(Arg) + 13 tRNA(Asn) + 24 tRNA(Asp) + 6 tRNA(Cys) + 14 tRNA(Gln) + 31 tRNA(Glu) + 16 tRNA(Gly) + 5 tRNA(His) + 23 tRNA(Ile) + 37 tRNA(Leu) + 35 tRNA(Lys) + 8 tRNA(Met) + 16 tRNA(Phe) + 9 tRNA(Pro) + 18 tRNA(Ser) + 15 tRNA(Thr) + 4 tRNA(Trp) + 20 tRNA(Tyr) + 20 tRNA(Val) + YJL167W_peptide  (cytoplasm)

18957. r_YJL168C_peptide_translation
   2938 H2O + 1469 ATP + 1469 GTP + 39 Ala-tRNA(Ala) + 32 Arg-tRNA(Arg) + 43 Asn-tRNA(Asn) + 46 Asp-tRNA(Asp) + 17 Cys-tRNA(Cys) + 37 Gln-tRNA(Gln) + 65 Glu-tRNA(Glu) + 28 Gly-tRNA(Gly) + 14 His-tRNA(His) + 50 Ile-tRNA(Ile) + 63 Leu-tRNA(Leu) + 91 Lys-tRNA(Lys) + 13 Met-tRNA(Met) + 32 Phe-tRNA(Phe) + 29 Pro-tRNA(Pro) + 53 Ser-tRNA(Ser) + 29 Thr-tRNA(Thr) + 5 Trp-tRNA(Trp) + 20 Tyr-tRNA(Tyr) + 28 Val-tRNA(Val) => 2938 H+ + 2938 phosphate + 1469 ADP + 1469 GDP + 39 tRNA(Ala) + 32 tRNA(Arg) + 43 tRNA(Asn) + 46 tRNA(Asp) + 17 tRNA(Cys) + 37 tRNA(Gln) + 65 tRNA(Glu) + 28 tRNA(Gly) + 14 tRNA(His) + 50 tRNA(Ile) + 63 tRNA(Leu) + 91 tRNA(Lys) + 13 tRNA(Met) + 32 tRNA(Phe) + 29 tRNA(Pro) + 53 tRNA(Ser) + 29 tRNA(Thr) + 5 tRNA(Trp) + 20 tRNA(Tyr) + 28 tRNA(Val) + YJL168C_peptide  (cytoplasm)

18958. r_YJL180C_peptide_translation
   1306 H2O + 653 ATP + 653 GTP + 19 Ala-tRNA(Ala) + 17 Arg-tRNA(Arg) + 22 Asn-tRNA(Asn) + 20 Asp-tRNA(Asp) + 4 Cys-tRNA(Cys) + 12 Gln-tRNA(Gln) + 18 Glu-tRNA(Glu) + 15 Gly-tRNA(Gly) + 4 His-tRNA(His) + 26 Ile-tRNA(Ile) + 44 Leu-tRNA(Leu) + 26 Lys-tRNA(Lys) + 7 Met-tRNA(Met) + 10 Phe-tRNA(Phe) + 12 Pro-tRNA(Pro) + 24 Ser-tRNA(Ser) + 22 Thr-tRNA(Thr) + 4 Trp-tRNA(Trp) + 5 Tyr-tRNA(Tyr) + 15 Val-tRNA(Val) => 1306 H+ + 1306 phosphate + 653 ADP + 653 GDP + 19 tRNA(Ala) + 17 tRNA(Arg) + 22 tRNA(Asn) + 20 tRNA(Asp) + 4 tRNA(Cys) + 12 tRNA(Gln) + 18 tRNA(Glu) + 15 tRNA(Gly) + 4 tRNA(His) + 26 tRNA(Ile) + 44 tRNA(Leu) + 26 tRNA(Lys) + 7 tRNA(Met) + 10 tRNA(Phe) + 12 tRNA(Pro) + 24 tRNA(Ser) + 22 tRNA(Thr) + 4 tRNA(Trp) + 5 tRNA(Tyr) + 15 tRNA(Val) + YJL180C_peptide  (cytoplasm)

18959. r_YJL196C_peptide_translation
   1246 H2O + 623 ATP + 623 GTP + 22 Ala-tRNA(Ala) + 13 Arg-tRNA(Arg) + 12 Asn-tRNA(Asn) + 7 Asp-tRNA(Asp) + 7 Cys-tRNA(Cys) + 10 Gln-tRNA(Gln) + 9 Glu-tRNA(Glu) + 13 Gly-tRNA(Gly) + 7 His-tRNA(His) + 16 Ile-tRNA(Ile) + 36 Leu-tRNA(Leu) + 18 Lys-tRNA(Lys) + 12 Met-tRNA(Met) + 22 Phe-tRNA(Phe) + 11 Pro-tRNA(Pro) + 16 Ser-tRNA(Ser) + 18 Thr-tRNA(Thr) + 10 Trp-tRNA(Trp) + 22 Tyr-tRNA(Tyr) + 30 Val-tRNA(Val) => 1246 H+ + 1246 phosphate + 623 ADP + 623 GDP + 22 tRNA(Ala) + 13 tRNA(Arg) + 12 tRNA(Asn) + 7 tRNA(Asp) + 7 tRNA(Cys) + 10 tRNA(Gln) + 9 tRNA(Glu) + 13 tRNA(Gly) + 7 tRNA(His) + 16 tRNA(Ile) + 36 tRNA(Leu) + 18 tRNA(Lys) + 12 tRNA(Met) + 22 tRNA(Phe) + 11 tRNA(Pro) + 16 tRNA(Ser) + 18 tRNA(Thr) + 10 tRNA(Trp) + 22 tRNA(Tyr) + 30 tRNA(Val) + YJL196C_peptide  (cytoplasm)

18960. r_YJL198W_peptide_translation
   3530 H2O + 1765 ATP + 1765 GTP + 75 Ala-tRNA(Ala) + 20 Arg-tRNA(Arg) + 38 Asn-tRNA(Asn) + 47 Asp-tRNA(Asp) + 10 Cys-tRNA(Cys) + 26 Gln-tRNA(Gln) + 41 Glu-tRNA(Glu) + 47 Gly-tRNA(Gly) + 12 His-tRNA(His) + 69 Ile-tRNA(Ile) + 106 Leu-tRNA(Leu) + 66 Lys-tRNA(Lys) + 23 Met-tRNA(Met) + 50 Phe-tRNA(Phe) + 31 Pro-tRNA(Pro) + 73 Ser-tRNA(Ser) + 52 Thr-tRNA(Thr) + 12 Trp-tRNA(Trp) + 28 Tyr-tRNA(Tyr) + 56 Val-tRNA(Val) => 3530 H+ + 3530 phosphate + 1765 ADP + 1765 GDP + 75 tRNA(Ala) + 20 tRNA(Arg) + 38 tRNA(Asn) + 47 tRNA(Asp) + 10 tRNA(Cys) + 26 tRNA(Gln) + 41 tRNA(Glu) + 47 tRNA(Gly) + 12 tRNA(His) + 69 tRNA(Ile) + 106 tRNA(Leu) + 66 tRNA(Lys) + 23 tRNA(Met) + 50 tRNA(Phe) + 31 tRNA(Pro) + 73 tRNA(Ser) + 52 tRNA(Thr) + 12 tRNA(Trp) + 28 tRNA(Tyr) + 56 tRNA(Val) + YJL198W_peptide  (cytoplasm)

18961. r_YJL200C_peptide_translation
   3162 H2O + 1581 ATP + 1581 GTP + 60 Ala-tRNA(Ala) + 27 Arg-tRNA(Arg) + 50 Asn-tRNA(Asn) + 47 Asp-tRNA(Asp) + 9 Cys-tRNA(Cys) + 25 Gln-tRNA(Gln) + 45 Glu-tRNA(Glu) + 65 Gly-tRNA(Gly) + 16 His-tRNA(His) + 51 Ile-tRNA(Ile) + 67 Leu-tRNA(Leu) + 61 Lys-tRNA(Lys) + 18 Met-tRNA(Met) + 32 Phe-tRNA(Phe) + 41 Pro-tRNA(Pro) + 54 Ser-tRNA(Ser) + 54 Thr-tRNA(Thr) + 9 Trp-tRNA(Trp) + 21 Tyr-tRNA(Tyr) + 38 Val-tRNA(Val) => 3162 H+ + 3162 phosphate + 1581 ADP + 1581 GDP + 60 tRNA(Ala) + 27 tRNA(Arg) + 50 tRNA(Asn) + 47 tRNA(Asp) + 9 tRNA(Cys) + 25 tRNA(Gln) + 45 tRNA(Glu) + 65 tRNA(Gly) + 16 tRNA(His) + 51 tRNA(Ile) + 67 tRNA(Leu) + 61 tRNA(Lys) + 18 tRNA(Met) + 32 tRNA(Phe) + 41 tRNA(Pro) + 54 tRNA(Ser) + 54 tRNA(Thr) + 9 tRNA(Trp) + 21 tRNA(Tyr) + 38 tRNA(Val) + YJL200C_peptide  (cytoplasm)

18962. r_YJL212C_peptide_translation
   3202 H2O + 1601 ATP + 1601 GTP + 47 Ala-tRNA(Ala) + 26 Arg-tRNA(Arg) + 46 Asn-tRNA(Asn) + 29 Asp-tRNA(Asp) + 12 Cys-tRNA(Cys) + 22 Gln-tRNA(Gln) + 25 Glu-tRNA(Glu) + 47 Gly-tRNA(Gly) + 12 His-tRNA(His) + 59 Ile-tRNA(Ile) + 71 Leu-tRNA(Leu) + 42 Lys-tRNA(Lys) + 23 Met-tRNA(Met) + 60 Phe-tRNA(Phe) + 43 Pro-tRNA(Pro) + 52 Ser-tRNA(Ser) + 49 Thr-tRNA(Thr) + 26 Trp-tRNA(Trp) + 45 Tyr-tRNA(Tyr) + 64 Val-tRNA(Val) => 3202 H+ + 3202 phosphate + 1601 ADP + 1601 GDP + 47 tRNA(Ala) + 26 tRNA(Arg) + 46 tRNA(Asn) + 29 tRNA(Asp) + 12 tRNA(Cys) + 22 tRNA(Gln) + 25 tRNA(Glu) + 47 tRNA(Gly) + 12 tRNA(His) + 59 tRNA(Ile) + 71 tRNA(Leu) + 42 tRNA(Lys) + 23 tRNA(Met) + 60 tRNA(Phe) + 43 tRNA(Pro) + 52 tRNA(Ser) + 49 tRNA(Thr) + 26 tRNA(Trp) + 45 tRNA(Tyr) + 64 tRNA(Val) + YJL212C_peptide  (cytoplasm)

18963. r_YJL214W_peptide_translation
   2282 H2O + 1141 ATP + 1141 GTP + 37 Ala-tRNA(Ala) + 20 Arg-tRNA(Arg) + 21 Asn-tRNA(Asn) + 20 Asp-tRNA(Asp) + 18 Cys-tRNA(Cys) + 11 Gln-tRNA(Gln) + 32 Glu-tRNA(Glu) + 46 Gly-tRNA(Gly) + 4 His-tRNA(His) + 40 Ile-tRNA(Ile) + 42 Leu-tRNA(Leu) + 25 Lys-tRNA(Lys) + 22 Met-tRNA(Met) + 43 Phe-tRNA(Phe) + 21 Pro-tRNA(Pro) + 47 Ser-tRNA(Ser) + 36 Thr-tRNA(Thr) + 11 Trp-tRNA(Trp) + 27 Tyr-tRNA(Tyr) + 47 Val-tRNA(Val) => 2282 H+ + 2282 phosphate + 1141 ADP + 1141 GDP + 37 tRNA(Ala) + 20 tRNA(Arg) + 21 tRNA(Asn) + 20 tRNA(Asp) + 18 tRNA(Cys) + 11 tRNA(Gln) + 32 tRNA(Glu) + 46 tRNA(Gly) + 4 tRNA(His) + 40 tRNA(Ile) + 42 tRNA(Leu) + 25 tRNA(Lys) + 22 tRNA(Met) + 43 tRNA(Phe) + 21 tRNA(Pro) + 47 tRNA(Ser) + 36 tRNA(Thr) + 11 tRNA(Trp) + 27 tRNA(Tyr) + 47 tRNA(Val) + YJL214W_peptide  (cytoplasm)

18964. r_YJL216C_peptide_translation
   2330 H2O + 1165 ATP + 1165 GTP + 28 Ala-tRNA(Ala) + 23 Arg-tRNA(Arg) + 35 Asn-tRNA(Asn) + 43 Asp-tRNA(Asp) + 7 Cys-tRNA(Cys) + 13 Gln-tRNA(Gln) + 46 Glu-tRNA(Glu) + 39 Gly-tRNA(Gly) + 14 His-tRNA(His) + 33 Ile-tRNA(Ile) + 31 Leu-tRNA(Leu) + 47 Lys-tRNA(Lys) + 17 Met-tRNA(Met) + 43 Phe-tRNA(Phe) + 29 Pro-tRNA(Pro) + 39 Ser-tRNA(Ser) + 25 Thr-tRNA(Thr) + 18 Trp-tRNA(Trp) + 25 Tyr-tRNA(Tyr) + 27 Val-tRNA(Val) => 2330 H+ + 2330 phosphate + 1165 ADP + 1165 GDP + 28 tRNA(Ala) + 23 tRNA(Arg) + 35 tRNA(Asn) + 43 tRNA(Asp) + 7 tRNA(Cys) + 13 tRNA(Gln) + 46 tRNA(Glu) + 39 tRNA(Gly) + 14 tRNA(His) + 33 tRNA(Ile) + 31 tRNA(Leu) + 47 tRNA(Lys) + 17 tRNA(Met) + 43 tRNA(Phe) + 29 tRNA(Pro) + 39 tRNA(Ser) + 25 tRNA(Thr) + 18 tRNA(Trp) + 25 tRNA(Tyr) + 27 tRNA(Val) + YJL216C_peptide  (cytoplasm)

18965. r_YJL219W_peptide_translation
   2274 H2O + 1137 ATP + 1137 GTP + 38 Ala-tRNA(Ala) + 20 Arg-tRNA(Arg) + 24 Asn-tRNA(Asn) + 21 Asp-tRNA(Asp) + 11 Cys-tRNA(Cys) + 16 Gln-tRNA(Gln) + 19 Glu-tRNA(Glu) + 51 Gly-tRNA(Gly) + 4 His-tRNA(His) + 46 Ile-tRNA(Ile) + 45 Leu-tRNA(Leu) + 25 Lys-tRNA(Lys) + 18 Met-tRNA(Met) + 42 Phe-tRNA(Phe) + 18 Pro-tRNA(Pro) + 47 Ser-tRNA(Ser) + 42 Thr-tRNA(Thr) + 13 Trp-tRNA(Trp) + 25 Tyr-tRNA(Tyr) + 43 Val-tRNA(Val) => 2274 H+ + 2274 phosphate + 1137 ADP + 1137 GDP + 38 tRNA(Ala) + 20 tRNA(Arg) + 24 tRNA(Asn) + 21 tRNA(Asp) + 11 tRNA(Cys) + 16 tRNA(Gln) + 19 tRNA(Glu) + 51 tRNA(Gly) + 4 tRNA(His) + 46 tRNA(Ile) + 45 tRNA(Leu) + 25 tRNA(Lys) + 18 tRNA(Met) + 42 tRNA(Phe) + 18 tRNA(Pro) + 47 tRNA(Ser) + 42 tRNA(Thr) + 13 tRNA(Trp) + 25 tRNA(Tyr) + 43 tRNA(Val) + YJL219W_peptide  (cytoplasm)

18966. r_YJL221C_peptide_translation
   2362 H2O + 1181 ATP + 1181 GTP + 29 Ala-tRNA(Ala) + 30 Arg-tRNA(Arg) + 36 Asn-tRNA(Asn) + 42 Asp-tRNA(Asp) + 5 Cys-tRNA(Cys) + 11 Gln-tRNA(Gln) + 50 Glu-tRNA(Glu) + 33 Gly-tRNA(Gly) + 14 His-tRNA(His) + 34 Ile-tRNA(Ile) + 38 Leu-tRNA(Leu) + 44 Lys-tRNA(Lys) + 11 Met-tRNA(Met) + 36 Phe-tRNA(Phe) + 30 Pro-tRNA(Pro) + 50 Ser-tRNA(Ser) + 29 Thr-tRNA(Thr) + 20 Trp-tRNA(Trp) + 27 Tyr-tRNA(Tyr) + 21 Val-tRNA(Val) => 2362 H+ + 2362 phosphate + 1181 ADP + 1181 GDP + 29 tRNA(Ala) + 30 tRNA(Arg) + 36 tRNA(Asn) + 42 tRNA(Asp) + 5 tRNA(Cys) + 11 tRNA(Gln) + 50 tRNA(Glu) + 33 tRNA(Gly) + 14 tRNA(His) + 34 tRNA(Ile) + 38 tRNA(Leu) + 44 tRNA(Lys) + 11 tRNA(Met) + 36 tRNA(Phe) + 30 tRNA(Pro) + 50 tRNA(Ser) + 29 tRNA(Thr) + 20 tRNA(Trp) + 27 tRNA(Tyr) + 21 tRNA(Val) + YJL221C_peptide  (cytoplasm)

18967. r_YJR001W_peptide_translation
   2414 H2O + 1207 ATP + 1207 GTP + 43 Ala-tRNA(Ala) + 28 Arg-tRNA(Arg) + 29 Asn-tRNA(Asn) + 31 Asp-tRNA(Asp) + 14 Cys-tRNA(Cys) + 10 Gln-tRNA(Gln) + 16 Glu-tRNA(Glu) + 44 Gly-tRNA(Gly) + 8 His-tRNA(His) + 51 Ile-tRNA(Ile) + 72 Leu-tRNA(Leu) + 24 Lys-tRNA(Lys) + 14 Met-tRNA(Met) + 34 Phe-tRNA(Phe) + 29 Pro-tRNA(Pro) + 54 Ser-tRNA(Ser) + 43 Thr-tRNA(Thr) + 5 Trp-tRNA(Trp) + 12 Tyr-tRNA(Tyr) + 42 Val-tRNA(Val) => 2414 H+ + 2414 phosphate + 1207 ADP + 1207 GDP + 43 tRNA(Ala) + 28 tRNA(Arg) + 29 tRNA(Asn) + 31 tRNA(Asp) + 14 tRNA(Cys) + 10 tRNA(Gln) + 16 tRNA(Glu) + 44 tRNA(Gly) + 8 tRNA(His) + 51 tRNA(Ile) + 72 tRNA(Leu) + 24 tRNA(Lys) + 14 tRNA(Met) + 34 tRNA(Phe) + 29 tRNA(Pro) + 54 tRNA(Ser) + 43 tRNA(Thr) + 5 tRNA(Trp) + 12 tRNA(Tyr) + 42 tRNA(Val) + YJR001W_peptide  (cytoplasm)

18968. r_YJR009C_peptide_translation
   1334 H2O + 667 ATP + 667 GTP + 33 Ala-tRNA(Ala) + 11 Arg-tRNA(Arg) + 14 Asn-tRNA(Asn) + 24 Asp-tRNA(Asp) + 2 Cys-tRNA(Cys) + 6 Gln-tRNA(Gln) + 15 Glu-tRNA(Glu) + 25 Gly-tRNA(Gly) + 8 His-tRNA(His) + 20 Ile-tRNA(Ile) + 21 Leu-tRNA(Leu) + 26 Lys-tRNA(Lys) + 9 Met-tRNA(Met) + 11 Phe-tRNA(Phe) + 11 Pro-tRNA(Pro) + 25 Ser-tRNA(Ser) + 23 Thr-tRNA(Thr) + 3 Trp-tRNA(Trp) + 10 Tyr-tRNA(Tyr) + 36 Val-tRNA(Val) => 1334 H+ + 1334 phosphate + 667 ADP + 667 GDP + 33 tRNA(Ala) + 11 tRNA(Arg) + 14 tRNA(Asn) + 24 tRNA(Asp) + 2 tRNA(Cys) + 6 tRNA(Gln) + 15 tRNA(Glu) + 25 tRNA(Gly) + 8 tRNA(His) + 20 tRNA(Ile) + 21 tRNA(Leu) + 26 tRNA(Lys) + 9 tRNA(Met) + 11 tRNA(Phe) + 11 tRNA(Pro) + 25 tRNA(Ser) + 23 tRNA(Thr) + 3 tRNA(Trp) + 10 tRNA(Tyr) + 36 tRNA(Val) + YJR009C_peptide  (cytoplasm)

18969. r_YJR010W_peptide_translation
   2050 H2O + 1025 ATP + 1025 GTP + 31 Ala-tRNA(Ala) + 32 Arg-tRNA(Arg) + 21 Asn-tRNA(Asn) + 36 Asp-tRNA(Asp) + Cys-tRNA(Cys) + 23 Gln-tRNA(Gln) + 32 Glu-tRNA(Glu) + 34 Gly-tRNA(Gly) + 14 His-tRNA(His) + 39 Ile-tRNA(Ile) + 52 Leu-tRNA(Leu) + 22 Lys-tRNA(Lys) + 6 Met-tRNA(Met) + 22 Phe-tRNA(Phe) + 30 Pro-tRNA(Pro) + 32 Ser-tRNA(Ser) + 24 Thr-tRNA(Thr) + 6 Trp-tRNA(Trp) + 19 Tyr-tRNA(Tyr) + 36 Val-tRNA(Val) => 2050 H+ + 2050 phosphate + 1025 ADP + 1025 GDP + 31 tRNA(Ala) + 32 tRNA(Arg) + 21 tRNA(Asn) + 36 tRNA(Asp) + tRNA(Cys) + 23 tRNA(Gln) + 32 tRNA(Glu) + 34 tRNA(Gly) + 14 tRNA(His) + 39 tRNA(Ile) + 52 tRNA(Leu) + 22 tRNA(Lys) + 6 tRNA(Met) + 22 tRNA(Phe) + 30 tRNA(Pro) + 32 tRNA(Ser) + 24 tRNA(Thr) + 6 tRNA(Trp) + 19 tRNA(Tyr) + 36 tRNA(Val) + YJR010W_peptide  (cytoplasm)

18970. r_YJR013W_peptide_translation
   1618 H2O + 809 ATP + 809 GTP + 16 Ala-tRNA(Ala) + 15 Arg-tRNA(Arg) + 21 Asn-tRNA(Asn) + 11 Asp-tRNA(Asp) + 6 Cys-tRNA(Cys) + 13 Gln-tRNA(Gln) + 11 Glu-tRNA(Glu) + 26 Gly-tRNA(Gly) + 8 His-tRNA(His) + 30 Ile-tRNA(Ile) + 58 Leu-tRNA(Leu) + 18 Lys-tRNA(Lys) + 8 Met-tRNA(Met) + 32 Phe-tRNA(Phe) + 13 Pro-tRNA(Pro) + 20 Ser-tRNA(Ser) + 28 Thr-tRNA(Thr) + 13 Trp-tRNA(Trp) + 30 Tyr-tRNA(Tyr) + 27 Val-tRNA(Val) => 1618 H+ + 1618 phosphate + 809 ADP + 809 GDP + 16 tRNA(Ala) + 15 tRNA(Arg) + 21 tRNA(Asn) + 11 tRNA(Asp) + 6 tRNA(Cys) + 13 tRNA(Gln) + 11 tRNA(Glu) + 26 tRNA(Gly) + 8 tRNA(His) + 30 tRNA(Ile) + 58 tRNA(Leu) + 18 tRNA(Lys) + 8 tRNA(Met) + 32 tRNA(Phe) + 13 tRNA(Pro) + 20 tRNA(Ser) + 28 tRNA(Thr) + 13 tRNA(Trp) + 30 tRNA(Tyr) + 27 tRNA(Val) + YJR013W_peptide  (cytoplasm)

18971. r_YJR016C_peptide_translation
   2346 H2O + 1173 ATP + 1173 GTP + 48 Ala-tRNA(Ala) + 21 Arg-tRNA(Arg) + 24 Asn-tRNA(Asn) + 25 Asp-tRNA(Asp) + 10 Cys-tRNA(Cys) + 16 Gln-tRNA(Gln) + 36 Glu-tRNA(Glu) + 64 Gly-tRNA(Gly) + 12 His-tRNA(His) + 41 Ile-tRNA(Ile) + 42 Leu-tRNA(Leu) + 42 Lys-tRNA(Lys) + 24 Met-tRNA(Met) + 16 Phe-tRNA(Phe) + 30 Pro-tRNA(Pro) + 45 Ser-tRNA(Ser) + 33 Thr-tRNA(Thr) + 3 Trp-tRNA(Trp) + 20 Tyr-tRNA(Tyr) + 34 Val-tRNA(Val) => 2346 H+ + 2346 phosphate + 1173 ADP + 1173 GDP + 48 tRNA(Ala) + 21 tRNA(Arg) + 24 tRNA(Asn) + 25 tRNA(Asp) + 10 tRNA(Cys) + 16 tRNA(Gln) + 36 tRNA(Glu) + 64 tRNA(Gly) + 12 tRNA(His) + 41 tRNA(Ile) + 42 tRNA(Leu) + 42 tRNA(Lys) + 24 tRNA(Met) + 16 tRNA(Phe) + 30 tRNA(Pro) + 45 tRNA(Ser) + 33 tRNA(Thr) + 3 tRNA(Trp) + 20 tRNA(Tyr) + 34 tRNA(Val) + YJR016C_peptide  (cytoplasm)

18972. r_YJR019C_peptide_translation
   1402 H2O + 701 ATP + 701 GTP + 18 Ala-tRNA(Ala) + 15 Arg-tRNA(Arg) + 11 Asn-tRNA(Asn) + 18 Asp-tRNA(Asp) + Cys-tRNA(Cys) + 17 Gln-tRNA(Gln) + 14 Glu-tRNA(Glu) + 15 Gly-tRNA(Gly) + 20 His-tRNA(His) + 16 Ile-tRNA(Ile) + 32 Leu-tRNA(Leu) + 21 Lys-tRNA(Lys) + 9 Met-tRNA(Met) + 20 Phe-tRNA(Phe) + 21 Pro-tRNA(Pro) + 36 Ser-tRNA(Ser) + 19 Thr-tRNA(Thr) + 3 Trp-tRNA(Trp) + 23 Tyr-tRNA(Tyr) + 21 Val-tRNA(Val) => 1402 H+ + 1402 phosphate + 701 ADP + 701 GDP + 18 tRNA(Ala) + 15 tRNA(Arg) + 11 tRNA(Asn) + 18 tRNA(Asp) + tRNA(Cys) + 17 tRNA(Gln) + 14 tRNA(Glu) + 15 tRNA(Gly) + 20 tRNA(His) + 16 tRNA(Ile) + 32 tRNA(Leu) + 21 tRNA(Lys) + 9 tRNA(Met) + 20 tRNA(Phe) + 21 tRNA(Pro) + 36 tRNA(Ser) + 19 tRNA(Thr) + 3 tRNA(Trp) + 23 tRNA(Tyr) + 21 tRNA(Val) + YJR019C_peptide  (cytoplasm)

18973. r_YJR024C_peptide_translation
   982 H2O + 491 ATP + 491 GTP + 17 Ala-tRNA(Ala) + 4 Arg-tRNA(Arg) + 10 Asn-tRNA(Asn) + 17 Asp-tRNA(Asp) + 9 Cys-tRNA(Cys) + 8 Gln-tRNA(Gln) + 12 Glu-tRNA(Glu) + 13 Gly-tRNA(Gly) + 9 His-tRNA(His) + 24 Ile-tRNA(Ile) + 19 Leu-tRNA(Leu) + 21 Lys-tRNA(Lys) + 10 Met-tRNA(Met) + 11 Phe-tRNA(Phe) + 17 Pro-tRNA(Pro) + 12 Ser-tRNA(Ser) + 12 Thr-tRNA(Thr) + 2 Trp-tRNA(Trp) + 9 Tyr-tRNA(Tyr) + 9 Val-tRNA(Val) => 982 H+ + 982 phosphate + 491 ADP + 491 GDP + 17 tRNA(Ala) + 4 tRNA(Arg) + 10 tRNA(Asn) + 17 tRNA(Asp) + 9 tRNA(Cys) + 8 tRNA(Gln) + 12 tRNA(Glu) + 13 tRNA(Gly) + 9 tRNA(His) + 24 tRNA(Ile) + 19 tRNA(Leu) + 21 tRNA(Lys) + 10 tRNA(Met) + 11 tRNA(Phe) + 17 tRNA(Pro) + 12 tRNA(Ser) + 12 tRNA(Thr) + 2 tRNA(Trp) + 9 tRNA(Tyr) + 9 tRNA(Val) + YJR024C_peptide  (cytoplasm)

18974. r_YJR025C_peptide_translation
   714 H2O + 357 ATP + 357 GTP + 4 Ala-tRNA(Ala) + 7 Arg-tRNA(Arg) + 13 Asn-tRNA(Asn) + 11 Asp-tRNA(Asp) + 5 Cys-tRNA(Cys) + 6 Gln-tRNA(Gln) + 14 Glu-tRNA(Glu) + 13 Gly-tRNA(Gly) + 6 His-tRNA(His) + 11 Ile-tRNA(Ile) + 13 Leu-tRNA(Leu) + 12 Lys-tRNA(Lys) + 5 Met-tRNA(Met) + 7 Phe-tRNA(Phe) + 12 Pro-tRNA(Pro) + 6 Ser-tRNA(Ser) + 10 Thr-tRNA(Thr) + 3 Trp-tRNA(Trp) + 6 Tyr-tRNA(Tyr) + 14 Val-tRNA(Val) => 714 H+ + 714 phosphate + 357 ADP + 357 GDP + 4 tRNA(Ala) + 7 tRNA(Arg) + 13 tRNA(Asn) + 11 tRNA(Asp) + 5 tRNA(Cys) + 6 tRNA(Gln) + 14 tRNA(Glu) + 13 tRNA(Gly) + 6 tRNA(His) + 11 tRNA(Ile) + 13 tRNA(Leu) + 12 tRNA(Lys) + 5 tRNA(Met) + 7 tRNA(Phe) + 12 tRNA(Pro) + 6 tRNA(Ser) + 10 tRNA(Thr) + 3 tRNA(Trp) + 6 tRNA(Tyr) + 14 tRNA(Val) + YJR025C_peptide  (cytoplasm)

18975. r_YJR040W_peptide_translation
   3122 H2O + 1561 ATP + 1561 GTP + 49 Ala-tRNA(Ala) + 31 Arg-tRNA(Arg) + 35 Asn-tRNA(Asn) + 24 Asp-tRNA(Asp) + 14 Cys-tRNA(Cys) + 16 Gln-tRNA(Gln) + 52 Glu-tRNA(Glu) + 50 Gly-tRNA(Gly) + 13 His-tRNA(His) + 68 Ile-tRNA(Ile) + 78 Leu-tRNA(Leu) + 43 Lys-tRNA(Lys) + 18 Met-tRNA(Met) + 50 Phe-tRNA(Phe) + 22 Pro-tRNA(Pro) + 58 Ser-tRNA(Ser) + 57 Thr-tRNA(Thr) + 12 Trp-tRNA(Trp) + 30 Tyr-tRNA(Tyr) + 60 Val-tRNA(Val) => 3122 H+ + 3122 phosphate + 1561 ADP + 1561 GDP + 49 tRNA(Ala) + 31 tRNA(Arg) + 35 tRNA(Asn) + 24 tRNA(Asp) + 14 tRNA(Cys) + 16 tRNA(Gln) + 52 tRNA(Glu) + 50 tRNA(Gly) + 13 tRNA(His) + 68 tRNA(Ile) + 78 tRNA(Leu) + 43 tRNA(Lys) + 18 tRNA(Met) + 50 tRNA(Phe) + 22 tRNA(Pro) + 58 tRNA(Ser) + 57 tRNA(Thr) + 12 tRNA(Trp) + 30 tRNA(Tyr) + 60 tRNA(Val) + YJR040W_peptide  (cytoplasm)

18976. r_YJR048W_peptide_translation
   442 H2O + 221 ATP + 221 GTP + 7 Ala-tRNA(Ala) + 3 Arg-tRNA(Arg) + 7 Asn-tRNA(Asn) + 4 Asp-tRNA(Asp) + 3 Cys-tRNA(Cys) + 2 Gln-tRNA(Gln) + 7 Glu-tRNA(Glu) + 12 Gly-tRNA(Gly) + 4 His-tRNA(His) + 4 Ile-tRNA(Ile) + 8 Leu-tRNA(Leu) + 16 Lys-tRNA(Lys) + 4 Met-tRNA(Met) + 4 Phe-tRNA(Phe) + 4 Pro-tRNA(Pro) + 4 Ser-tRNA(Ser) + 8 Thr-tRNA(Thr) + Trp-tRNA(Trp) + 5 Tyr-tRNA(Tyr) + 3 Val-tRNA(Val) => 442 H+ + 442 phosphate + 221 ADP + 221 GDP + 7 tRNA(Ala) + 3 tRNA(Arg) + 7 tRNA(Asn) + 4 tRNA(Asp) + 3 tRNA(Cys) + 2 tRNA(Gln) + 7 tRNA(Glu) + 12 tRNA(Gly) + 4 tRNA(His) + 4 tRNA(Ile) + 8 tRNA(Leu) + 16 tRNA(Lys) + 4 tRNA(Met) + 4 tRNA(Phe) + 4 tRNA(Pro) + 4 tRNA(Ser) + 8 tRNA(Thr) + tRNA(Trp) + 5 tRNA(Tyr) + 3 tRNA(Val) + YJR048W_peptide  (cytoplasm)

18977. r_YJR049C_peptide_translation
   2126 H2O + 1063 ATP + 1063 GTP + 30 Ala-tRNA(Ala) + 29 Arg-tRNA(Arg) + 40 Asn-tRNA(Asn) + 32 Asp-tRNA(Asp) + 9 Cys-tRNA(Cys) + 13 Gln-tRNA(Gln) + 36 Glu-tRNA(Glu) + 26 Gly-tRNA(Gly) + 14 His-tRNA(His) + 28 Ile-tRNA(Ile) + 44 Leu-tRNA(Leu) + 37 Lys-tRNA(Lys) + 14 Met-tRNA(Met) + 22 Phe-tRNA(Phe) + 22 Pro-tRNA(Pro) + 54 Ser-tRNA(Ser) + 28 Thr-tRNA(Thr) + 5 Trp-tRNA(Trp) + 11 Tyr-tRNA(Tyr) + 37 Val-tRNA(Val) => 2126 H+ + 2126 phosphate + 1063 ADP + 1063 GDP + 30 tRNA(Ala) + 29 tRNA(Arg) + 40 tRNA(Asn) + 32 tRNA(Asp) + 9 tRNA(Cys) + 13 tRNA(Gln) + 36 tRNA(Glu) + 26 tRNA(Gly) + 14 tRNA(His) + 28 tRNA(Ile) + 44 tRNA(Leu) + 37 tRNA(Lys) + 14 tRNA(Met) + 22 tRNA(Phe) + 22 tRNA(Pro) + 54 tRNA(Ser) + 28 tRNA(Thr) + 5 tRNA(Trp) + 11 tRNA(Tyr) + 37 tRNA(Val) + YJR049C_peptide  (cytoplasm)

18978. r_YJR051W_peptide_translation
   2010 H2O + 1005 ATP + 1005 GTP + 22 Ala-tRNA(Ala) + 20 Arg-tRNA(Arg) + 30 Asn-tRNA(Asn) + 29 Asp-tRNA(Asp) + 3 Cys-tRNA(Cys) + 17 Gln-tRNA(Gln) + 23 Glu-tRNA(Glu) + 40 Gly-tRNA(Gly) + 12 His-tRNA(His) + 34 Ile-tRNA(Ile) + 51 Leu-tRNA(Leu) + 40 Lys-tRNA(Lys) + 14 Met-tRNA(Met) + 16 Phe-tRNA(Phe) + 15 Pro-tRNA(Pro) + 45 Ser-tRNA(Ser) + 35 Thr-tRNA(Thr) + 2 Trp-tRNA(Trp) + 12 Tyr-tRNA(Tyr) + 42 Val-tRNA(Val) => 2010 H+ + 2010 phosphate + 1005 ADP + 1005 GDP + 22 tRNA(Ala) + 20 tRNA(Arg) + 30 tRNA(Asn) + 29 tRNA(Asp) + 3 tRNA(Cys) + 17 tRNA(Gln) + 23 tRNA(Glu) + 40 tRNA(Gly) + 12 tRNA(His) + 34 tRNA(Ile) + 51 tRNA(Leu) + 40 tRNA(Lys) + 14 tRNA(Met) + 16 tRNA(Phe) + 15 tRNA(Pro) + 45 tRNA(Ser) + 35 tRNA(Thr) + 2 tRNA(Trp) + 12 tRNA(Tyr) + 42 tRNA(Val) + YJR051W_peptide  (cytoplasm)

18979. r_YJR057W_peptide_translation
   870 H2O + 435 ATP + 435 GTP + 7 Ala-tRNA(Ala) + 8 Arg-tRNA(Arg) + 9 Asn-tRNA(Asn) + 19 Asp-tRNA(Asp) + 3 Cys-tRNA(Cys) + 10 Gln-tRNA(Gln) + 14 Glu-tRNA(Glu) + 15 Gly-tRNA(Gly) + 3 His-tRNA(His) + 16 Ile-tRNA(Ile) + 25 Leu-tRNA(Leu) + 21 Lys-tRNA(Lys) + 6 Met-tRNA(Met) + 10 Phe-tRNA(Phe) + 5 Pro-tRNA(Pro) + 11 Ser-tRNA(Ser) + 13 Thr-tRNA(Thr) + 3 Trp-tRNA(Trp) + 6 Tyr-tRNA(Tyr) + 13 Val-tRNA(Val) => 870 H+ + 870 phosphate + 435 ADP + 435 GDP + 7 tRNA(Ala) + 8 tRNA(Arg) + 9 tRNA(Asn) + 19 tRNA(Asp) + 3 tRNA(Cys) + 10 tRNA(Gln) + 14 tRNA(Glu) + 15 tRNA(Gly) + 3 tRNA(His) + 16 tRNA(Ile) + 25 tRNA(Leu) + 21 tRNA(Lys) + 6 tRNA(Met) + 10 tRNA(Phe) + 5 tRNA(Pro) + 11 tRNA(Ser) + 13 tRNA(Thr) + 3 tRNA(Trp) + 6 tRNA(Tyr) + 13 tRNA(Val) + YJR057W_peptide  (cytoplasm)

18980. r_YJR069C_peptide_translation
   794 H2O + 397 ATP + 397 GTP + 18 Ala-tRNA(Ala) + 5 Arg-tRNA(Arg) + 14 Asn-tRNA(Asn) + 11 Asp-tRNA(Asp) + Cys-tRNA(Cys) + 7 Gln-tRNA(Gln) + 16 Glu-tRNA(Glu) + 14 Gly-tRNA(Gly) + 4 His-tRNA(His) + 12 Ile-tRNA(Ile) + 16 Leu-tRNA(Leu) + 17 Lys-tRNA(Lys) + 5 Met-tRNA(Met) + 15 Phe-tRNA(Phe) + 6 Pro-tRNA(Pro) + 9 Ser-tRNA(Ser) + 11 Thr-tRNA(Thr) + 2 Trp-tRNA(Trp) + 5 Tyr-tRNA(Tyr) + 10 Val-tRNA(Val) => 794 H+ + 794 phosphate + 397 ADP + 397 GDP + 18 tRNA(Ala) + 5 tRNA(Arg) + 14 tRNA(Asn) + 11 tRNA(Asp) + tRNA(Cys) + 7 tRNA(Gln) + 16 tRNA(Glu) + 14 tRNA(Gly) + 4 tRNA(His) + 12 tRNA(Ile) + 16 tRNA(Leu) + 17 tRNA(Lys) + 5 tRNA(Met) + 15 tRNA(Phe) + 6 tRNA(Pro) + 9 tRNA(Ser) + 11 tRNA(Thr) + 2 tRNA(Trp) + 5 tRNA(Tyr) + 10 tRNA(Val) + YJR069C_peptide  (cytoplasm)

18981. r_YJR073C_peptide_translation
   830 H2O + 415 ATP + 415 GTP + 14 Ala-tRNA(Ala) + 7 Arg-tRNA(Arg) + 8 Asn-tRNA(Asn) + 5 Asp-tRNA(Asp) + 4 Cys-tRNA(Cys) + 8 Gln-tRNA(Gln) + 9 Glu-tRNA(Glu) + 17 Gly-tRNA(Gly) + 3 His-tRNA(His) + 14 Ile-tRNA(Ile) + 21 Leu-tRNA(Leu) + 13 Lys-tRNA(Lys) + 13 Met-tRNA(Met) + 11 Phe-tRNA(Phe) + 6 Pro-tRNA(Pro) + 14 Ser-tRNA(Ser) + 11 Thr-tRNA(Thr) + 3 Trp-tRNA(Trp) + 11 Tyr-tRNA(Tyr) + 15 Val-tRNA(Val) => 830 H+ + 830 phosphate + 415 ADP + 415 GDP + 14 tRNA(Ala) + 7 tRNA(Arg) + 8 tRNA(Asn) + 5 tRNA(Asp) + 4 tRNA(Cys) + 8 tRNA(Gln) + 9 tRNA(Glu) + 17 tRNA(Gly) + 3 tRNA(His) + 14 tRNA(Ile) + 21 tRNA(Leu) + 13 tRNA(Lys) + 13 tRNA(Met) + 11 tRNA(Phe) + 6 tRNA(Pro) + 14 tRNA(Ser) + 11 tRNA(Thr) + 3 tRNA(Trp) + 11 tRNA(Tyr) + 15 tRNA(Val) + YJR073C_peptide  (cytoplasm)

18982. r_YJR077C_peptide_translation
   1250 H2O + 625 ATP + 625 GTP + 30 Ala-tRNA(Ala) + 7 Arg-tRNA(Arg) + 7 Asn-tRNA(Asn) + 6 Asp-tRNA(Asp) + 3 Cys-tRNA(Cys) + 12 Gln-tRNA(Gln) + 11 Glu-tRNA(Glu) + 39 Gly-tRNA(Gly) + 2 His-tRNA(His) + 19 Ile-tRNA(Ile) + 34 Leu-tRNA(Leu) + 19 Lys-tRNA(Lys) + 8 Met-tRNA(Met) + 22 Phe-tRNA(Phe) + 15 Pro-tRNA(Pro) + 28 Ser-tRNA(Ser) + 20 Thr-tRNA(Thr) + 13 Tyr-tRNA(Tyr) + 17 Val-tRNA(Val) => 1250 H+ + 1250 phosphate + 625 ADP + 625 GDP + 30 tRNA(Ala) + 7 tRNA(Arg) + 7 tRNA(Asn) + 6 tRNA(Asp) + 3 tRNA(Cys) + 12 tRNA(Gln) + 11 tRNA(Glu) + 39 tRNA(Gly) + 2 tRNA(His) + 19 tRNA(Ile) + 34 tRNA(Leu) + 19 tRNA(Lys) + 8 tRNA(Met) + 22 tRNA(Phe) + 15 tRNA(Pro) + 28 tRNA(Ser) + 20 tRNA(Thr) + 13 tRNA(Tyr) + 17 tRNA(Val) + YJR077C_peptide  (cytoplasm)

18983. r_YJR078W_peptide_translation
   1818 H2O + 909 ATP + 909 GTP + 27 Ala-tRNA(Ala) + 26 Arg-tRNA(Arg) + 23 Asn-tRNA(Asn) + 23 Asp-tRNA(Asp) + 10 Cys-tRNA(Cys) + 12 Gln-tRNA(Gln) + 28 Glu-tRNA(Glu) + 31 Gly-tRNA(Gly) + 14 His-tRNA(His) + 31 Ile-tRNA(Ile) + 50 Leu-tRNA(Leu) + 28 Lys-tRNA(Lys) + 13 Met-tRNA(Met) + 13 Phe-tRNA(Phe) + 20 Pro-tRNA(Pro) + 34 Ser-tRNA(Ser) + 27 Thr-tRNA(Thr) + 5 Trp-tRNA(Trp) + 15 Tyr-tRNA(Tyr) + 24 Val-tRNA(Val) => 1818 H+ + 1818 phosphate + 909 ADP + 909 GDP + 27 tRNA(Ala) + 26 tRNA(Arg) + 23 tRNA(Asn) + 23 tRNA(Asp) + 10 tRNA(Cys) + 12 tRNA(Gln) + 28 tRNA(Glu) + 31 tRNA(Gly) + 14 tRNA(His) + 31 tRNA(Ile) + 50 tRNA(Leu) + 28 tRNA(Lys) + 13 tRNA(Met) + 13 tRNA(Phe) + 20 tRNA(Pro) + 34 tRNA(Ser) + 27 tRNA(Thr) + 5 tRNA(Trp) + 15 tRNA(Tyr) + 24 tRNA(Val) + YJR078W_peptide  (cytoplasm)

18984. r_YJR095W_peptide_translation
   1294 H2O + 647 ATP + 647 GTP + 28 Ala-tRNA(Ala) + 14 Arg-tRNA(Arg) + 13 Asn-tRNA(Asn) + 5 Asp-tRNA(Asp) + 3 Cys-tRNA(Cys) + 13 Gln-tRNA(Gln) + 18 Glu-tRNA(Glu) + 28 Gly-tRNA(Gly) + 7 His-tRNA(His) + 25 Ile-tRNA(Ile) + 27 Leu-tRNA(Leu) + 28 Lys-tRNA(Lys) + 9 Met-tRNA(Met) + 12 Phe-tRNA(Phe) + 17 Pro-tRNA(Pro) + 17 Ser-tRNA(Ser) + 21 Thr-tRNA(Thr) + Trp-tRNA(Trp) + 13 Tyr-tRNA(Tyr) + 24 Val-tRNA(Val) => 1294 H+ + 1294 phosphate + 647 ADP + 647 GDP + 28 tRNA(Ala) + 14 tRNA(Arg) + 13 tRNA(Asn) + 5 tRNA(Asp) + 3 tRNA(Cys) + 13 tRNA(Gln) + 18 tRNA(Glu) + 28 tRNA(Gly) + 7 tRNA(His) + 25 tRNA(Ile) + 27 tRNA(Leu) + 28 tRNA(Lys) + 9 tRNA(Met) + 12 tRNA(Phe) + 17 tRNA(Pro) + 17 tRNA(Ser) + 21 tRNA(Thr) + tRNA(Trp) + 13 tRNA(Tyr) + 24 tRNA(Val) + YJR095W_peptide  (cytoplasm)

18985. r_YJR103W_peptide_translation
   2318 H2O + 1159 ATP + 1159 GTP + 24 Ala-tRNA(Ala) + 28 Arg-tRNA(Arg) + 25 Asn-tRNA(Asn) + 33 Asp-tRNA(Asp) + 8 Cys-tRNA(Cys) + 17 Gln-tRNA(Gln) + 48 Glu-tRNA(Glu) + 50 Gly-tRNA(Gly) + 19 His-tRNA(His) + 41 Ile-tRNA(Ile) + 58 Leu-tRNA(Leu) + 32 Lys-tRNA(Lys) + 15 Met-tRNA(Met) + 16 Phe-tRNA(Phe) + 25 Pro-tRNA(Pro) + 38 Ser-tRNA(Ser) + 31 Thr-tRNA(Thr) + 7 Trp-tRNA(Trp) + 17 Tyr-tRNA(Tyr) + 47 Val-tRNA(Val) => 2318 H+ + 2318 phosphate + 1159 ADP + 1159 GDP + 24 tRNA(Ala) + 28 tRNA(Arg) + 25 tRNA(Asn) + 33 tRNA(Asp) + 8 tRNA(Cys) + 17 tRNA(Gln) + 48 tRNA(Glu) + 50 tRNA(Gly) + 19 tRNA(His) + 41 tRNA(Ile) + 58 tRNA(Leu) + 32 tRNA(Lys) + 15 tRNA(Met) + 16 tRNA(Phe) + 25 tRNA(Pro) + 38 tRNA(Ser) + 31 tRNA(Thr) + 7 tRNA(Trp) + 17 tRNA(Tyr) + 47 tRNA(Val) + YJR103W_peptide  (cytoplasm)

18986. r_YJR104C_peptide_translation
   622 H2O + 311 ATP + 311 GTP + 13 Ala-tRNA(Ala) + 4 Arg-tRNA(Arg) + 8 Asn-tRNA(Asn) + 9 Asp-tRNA(Asp) + 2 Cys-tRNA(Cys) + 3 Gln-tRNA(Gln) + 10 Glu-tRNA(Glu) + 22 Gly-tRNA(Gly) + 6 His-tRNA(His) + 6 Ile-tRNA(Ile) + 6 Leu-tRNA(Leu) + 10 Lys-tRNA(Lys) + 3 Met-tRNA(Met) + 6 Phe-tRNA(Phe) + 8 Pro-tRNA(Pro) + 11 Ser-tRNA(Ser) + 10 Thr-tRNA(Thr) + Tyr-tRNA(Tyr) + 17 Val-tRNA(Val) => 622 H+ + 622 phosphate + 311 ADP + 311 GDP + 13 tRNA(Ala) + 4 tRNA(Arg) + 8 tRNA(Asn) + 9 tRNA(Asp) + 2 tRNA(Cys) + 3 tRNA(Gln) + 10 tRNA(Glu) + 22 tRNA(Gly) + 6 tRNA(His) + 6 tRNA(Ile) + 6 tRNA(Leu) + 10 tRNA(Lys) + 3 tRNA(Met) + 6 tRNA(Phe) + 8 tRNA(Pro) + 11 tRNA(Ser) + 10 tRNA(Thr) + tRNA(Tyr) + 17 tRNA(Val) + YJR104C_peptide  (cytoplasm)

18987. r_YJR105W_peptide_translation
   1366 H2O + 683 ATP + 683 GTP + 41 Ala-tRNA(Ala) + 5 Arg-tRNA(Arg) + 13 Asn-tRNA(Asn) + 23 Asp-tRNA(Asp) + 3 Cys-tRNA(Cys) + 11 Gln-tRNA(Gln) + 19 Glu-tRNA(Glu) + 27 Gly-tRNA(Gly) + 7 His-tRNA(His) + 16 Ile-tRNA(Ile) + 31 Leu-tRNA(Leu) + 24 Lys-tRNA(Lys) + 7 Met-tRNA(Met) + 17 Phe-tRNA(Phe) + 15 Pro-tRNA(Pro) + 22 Ser-tRNA(Ser) + 19 Thr-tRNA(Thr) + 2 Trp-tRNA(Trp) + 10 Tyr-tRNA(Tyr) + 29 Val-tRNA(Val) => 1366 H+ + 1366 phosphate + 683 ADP + 683 GDP + 41 tRNA(Ala) + 5 tRNA(Arg) + 13 tRNA(Asn) + 23 tRNA(Asp) + 3 tRNA(Cys) + 11 tRNA(Gln) + 19 tRNA(Glu) + 27 tRNA(Gly) + 7 tRNA(His) + 16 tRNA(Ile) + 31 tRNA(Leu) + 24 tRNA(Lys) + 7 tRNA(Met) + 17 tRNA(Phe) + 15 tRNA(Pro) + 22 tRNA(Ser) + 19 tRNA(Thr) + 2 tRNA(Trp) + 10 tRNA(Tyr) + 29 tRNA(Val) + YJR105W_peptide  (cytoplasm)